One subsystem of 1781.90 (emmamglass/ProbioticsAndWomensHealth), a genome-scale metabolic model of Mycobacterium marinum: 6 reactions and 16 genes.
The model file names no subsystems; reactions are grouped by the subsystem or pathway that their identifiers have in BiGG, VMH, KEGG or MetaCyc, so a group may be only a fragment of its pathway.
The model names genes by KEGG entries, such as mdu:MDUV_00200. These are probably homologs, not this organism's own genes.

1. 2,5-Diaminohexanoate:NAD+ oxidoreductase (deaminating), EC 1.4.1.12
   2,5-Diaminohexanoate + H2O + NAD ⇌ 2-Amino-5-oxohexanoate + NADH + NH3 + H+  (cytosol)
   Genes: mdu:MDUV_00200 or mmi:MMAR_4411 or mli:MULP_03623 or mmi:MMAR_3741 or mmi:MMAR_4582 or mmi:MMAR_5280 or mmi:MMAR_0386 or mmi:MMAR_5250

2. 2,5-Diaminohexanoate:NADP+ oxidoreductase (deaminating), EC 1.4.1.12
   H2O + NADP + 2,5-Diaminohexanoate ⇌ NADPH + NH3 + H+ + 2-Amino-5-oxohexanoate  (cytosol)
   Genes: mdu:MDUV_00200 or mmi:MMAR_4411 or mli:MULP_03623 or mmi:MMAR_3741 or mmi:MMAR_4582 or mmi:MMAR_5280 or mmi:MMAR_0386 or mmi:MMAR_5250

3. L-lysine 6-monooxygenase (NADPH), EC 1.14.13.59
   L-Lysine + NADPH + O2 → N6-Hydroxy-L-lysine + H2O + NADP  (cytosol)
   Genes: kak:Kalk_08725

4. Acetyl-CoA:N6-hydroxy-L-lysine 6-acetyltransferase, EC 2.3.1.102
   Acetyl-CoA + N6-Hydroxy-L-lysine → N6-Acetyl-N6-hydroxylysine + CoA  (cytosol)
   Genes: mmm:W7S_14335 or srn:A4G23_04769

5. 4-Trimethylammoniobutanoate,2-oxoglutarate:oxygen oxidoreductase (3-hydroxylating), EC 1.14.11.1
   gamma-butyrobetaine + O2 + 2-Oxoglutarate → D-Carnitine + CO2 + Succinate  (cytosol)
   Genes: mmi:MMAR_0692

6. glutarate-semialdehyde:NAD+ oxidoreductase, EC 1.2.1.20
   5-Oxopentanoate + H2O + NAD ⇌ Glutarate + NADH + 2 H+  (cytosol)
   Genes: mmae:MMARE11_04470 or halp:DOS48_07970 or mnv:MNVI_19830 or mmi:MMAR_2571

Genes: mdu:MDUV_00200, mmi:MMAR_4411, mli:MULP_03623, mmi:MMAR_3741, mmi:MMAR_4582, mmi:MMAR_5280, mmi:MMAR_0386, mmi:MMAR_5250, kak:Kalk_08725, mmi:MMAR_0692, mmm:W7S_14335, srn:A4G23_04769, mmae:MMARE11_04470, halp:DOS48_07970, mnv:MNVI_19830, mmi:MMAR_2571

Subsystem: Lysine degradation